One subsystem of Results_151012_ethanol_0.25_iMM904_NADcorrected_1127_FTHFLm_YPEtoh (tlawrence3/Tasmanian-Devil), a genome-scale metabolic model of Saccharomyces cerevisiae S288C: 10 reactions and 12 genes.
The model file names no subsystems; reactions are grouped by the subsystem or pathway that their identifiers have in BiGG, VMH, KEGG or MetaCyc, so a group may be only a fragment of its pathway.

1. 4-aminobutyrate transaminase, EC 2.6.1.19
   4_Aminobutanoate + 2_Oxoglutarate → L_Glutamate + Succinic_semialdehyde  (cytosol)
   Genes: UGA1 [YGR019W]

2. Succinate-semialdehyde dehydrogenase (NADP), EC 1.2.1.16, 1.2.1.79
   H2O + NADP+ + Succinic_semialdehyde → 2 H + Nicotinamide adenine dinucleotide phosphate reduced + Succinate  (cytosol)
   Genes: UGA2 [YBR006W]

3. Acteylornithine transaminase  irreversible  mitochondrial, EC 2.6.1.11
   N Acetyl L glutamate 5 semialdehyde + L_Glutamate → N2 Acetyl L ornithine + 2_Oxoglutarate  (mitochondrion)
   Genes: ARG8 [YOL140W]

4. Ornithine transacetylase  irreversible  mitochondrial, EC 2.3.1.35
   N2 Acetyl L ornithine + L_Glutamate → N Acetyl L glutamate + Ornithine  (mitochondrion)
   Genes: ARG7 [YMR062C]

5. Acetylglutamate kinase  mitochondrial, EC 2.7.2.8
   N Acetyl L glutamate + ATP → N Acetyl L glutamyl 5 phosphate + ADP  (mitochondrion)
   Genes: ARG56 [YER069W]

6. Argininosuccinate lyase, EC 4.3.2.1
   N omega L Arginino succinate ⇌ L_Arginine + Fumarate  (cytosol)
   Genes: ARG4 [YHR018C]

7. Carbamoyl-phosphate synthase (glutamine-hydrolysing), EC 6.3.5.5
   2 ATP + L_Glutamine + H2O + Bicarbonate → 2 ADP + Carbamoyl_phosphate + L_Glutamate + 2 H + Phosphate  (cytosol)
   Genes: (CPA2 [YJR109C] and CPA1 [YOR303W]) or URA2 [YJL130C]

8. Ornithine transaminase, EC 2.6.1.13
   2_Oxoglutarate + Ornithine → L Glutamate 5 semialdehyde + L_Glutamate  (cytosol)
   Genes: CAR2 [YLR438W]

9. Pyrroline-5-carboxylate reductase, EC 1.5.1.2
   1 Pyrroline 5 carboxylate + 2 H + Nicotinamide adenine dinucleotide phosphate reduced → NADP+ + L_Proline  (cytosol)
   Genes: PRO3 [YER023W]

10. Proline oxidase  NAD   mitochondrial, EC 1.5.1.2, 1.5.99.8
   NAD+ + L_Proline → 1 Pyrroline 5 carboxylate + 2 H + Nicotinamide adenine dinucleotide reduced  (mitochondrion)
   Genes: PUT1 [YLR142W]

Subsystem: Arginine and proline metabolism